Pathway: Peroxisome - Hydrogenobaculum sp. SN
KEGG pathway hys04146
Organism: Hydrogenobaculum sp. SN (Prokaryotes > Bacteria > Aquificota > Hydrogenobaculum)
Derived from the reference map by orthology, which does not show that the pathway is active here.
Class: Cellular Processes > Transport and catabolism

Peroxisomes are essential organelles that play a key role in redox signalling and lipid homeostasis. They contribute to many crucial metabolic processes such as fatty acid oxidation, biosynthesis of ether lipids and free radical detoxification. The biogenesis of peroxisomes starts with the early peroxins PEX3, PEX16 and PEX19 and proceeds via several steps. The import of membrane proteins into peroxisomes needs PEX19 for recognition, targeting and insertion via docking at PEX3. Matrix proteins in the cytosol are recognized by peroxisomal targeting signals (PTS) and transported to the docking complex at the peroxisomal membrane. Peroxisomes' deficiencies lead to severe and often fatal inherited peroxisomal disorders (PD). PDs are usually classified in two groups. The first group is disorders of peroxisome biogenesis which include Zellweger syndrome, and the second group is single peroxisomal enzyme deficiencies.

## Genes
HydSN_0798: AMP-forming long-chain acyl-CoA synthetase [K01897; EC 6.2.1.3]
HydSN_1451: isocitrate dehydrogenase [K00031; EC 1.1.1.42]
HydSN_0078: superoxide dismutase [K04564; EC 1.15.1.1]
